One carbon pool by folate in an organism or community that the file does not name
Subsystem of SRR9220534.asm1 (Gibbons-Lab/2021_microbiome_course_data), a genome-scale metabolic model of an organism or community that the file does not name. It holds 3 reactions and 5 genes.
The model file names no subsystems; reactions are grouped by the subsystem or pathway that their identifiers have in BiGG, VMH, KEGG or MetaCyc, so a group may be only a fragment of its pathway.

reaction | equation | compartment | EC | gene rule | PMID
Dihydrofolate reductase (NAD+) | 7,8-Dihydrofolate + H+ + NADH => NAD+ + 5,6,7,8-Tetrahydrofolate | cytosol | 1.5.1.3 | k141_108_169 or k141_75_149 | -
Glycine cleavage complex | S Aminomethyldihydrolipoylprotein CH6NS2X + 5,6,7,8-Tetrahydrofolate => Dihydrolipolprotein H2S2X + 5,10-Methylenetetrahydrofolate + Ammonium | cytosol | 2.1.2.10 | k141_108_262 or (k141_108_261 and k141_108_262) | -
FGFT_1 | N1-(5-Phospho-D-ribosyl)glycinamide + H2O + 5,10-Methenyltetrahydrofolate => N2-Formyl-N1-(5-phospho-D-ribosyl)glycinamide + 2 H+ + 5,6,7,8-Tetrahydrofolate | cytosol | - | k141_64_234 | -

Genes: k141_108_169, k141_75_149, k141_64_234, k141_108_262, k141_108_261